334413.6 (emmamglass/PATHGENN): Exchange and demand reactions
Organism: Finegoldia magna ATCC 29328
50 reactions.

Boundary reactions, extracellular, both ways: S-Adenosyl-L-methionine; TPP; fe3; Na+; Co3+; (R)-3-Hydroxybutanoate; Dethiobiotin; Ca2+; Mg; carboxymycobactin-T--R8-carbon--final-carbon-is-carboxyl-group; Tetrathionate; L-Methionine; S-Adenosyl-homocysteine; K+; fructoselysine; LL-2,6-Diaminopimelate; L-Histidine; Glycerophosphoglycerol; Manganese(IV) oxide; 3MOP; H2O; H+; mql7; methymenaquinol 7; L-Alanine; L-Arginine; L-Asparagine; L-Aspartate; L-Cysteine; L-Glutamine; L-Glutamate; Glycine; L-Isoleucine; L-Leucine; L-Lysine; L-Phenylalanine; L-Proline; L-Serine; L-Threonine; L-Tryptophan; L-Tyrosine; L-Valine; D-Glucose; Co2+; Mn2+; Fe2+; Cl-; Histidine; O2.
Boundary reactions, cytosol, leaves the system: Biomass.